One subsystem of nl1_transposed_filled_constrained (YahyaFarooqi/AntiGEM), a genome-scale metabolic model of Bacillus subtilis subsp. subtilis str. 168: 6 reactions and 6 genes.
The model file names no subsystems; reactions are grouped by the subsystem or pathway that their identifiers have in BiGG, VMH, KEGG or MetaCyc, so a group may be only a fragment of its pathway.

- H2O + L-Histidinol phosphate → L-Histidinol + Phosphate in the cytosol. Histidinol-phosphatase (EC 3.1.3.15), encoded by hisK [BSU29620]. Rhea 14466, 14467; KEGG R03013; MetaNetX MNXR100642.
- H2O + L-Histidinol + 2 NAD+ → 3 H+ + L-Histidine + 2 NADH in the cytosol. Histidinol dehydrogenase (EC 1.1.1.23), encoded by hisD [BSU34910]. Rhea 20641, 20642; KEGG R01158; MetaNetX MNXR100587.
- 1-(5-Phosphoribosyl)-5-[(5-phosphoribosylamino)methylideneamino]imidazole-4-carboxamide ⇌ 5-[(5-phospho-1-deoxyribulos-1-ylamino)methylideneamino]-1-(5-phosphoribosyl)imidazole-4-carboxamide in the cytosol. 1-(5-phosphoribosyl)-5-[(5-phosphoribosylamino)methylideneamino)imidazole-4-carboxamide isomerase (EC 5.3.1.16), encoded by hisA [BSU34880]. Rhea 15471, 15472; KEGG R04640; MetaNetX MNXR103169.
- ATP + Alpha-D-Ribose 5-phosphate ⇌ AMP + H+ + 5-Phospho-alpha-D-ribose 1-diphosphate in the cytosol. Phosphoribosylpyrophosphate synthetase (EC 2.7.6.1), encoded by prs [BSU00510]. MetaNetX MNXR103215.
- ATP + 5-Phospho-alpha-D-ribose 1-diphosphate ⇌ Diphosphate + 1-(5-Phosphoribosyl)-ATP in the cytosol. ATP phosphoribosyltransferase (EC 2.4.2.17), encoded by hisG [BSU34920]. Rhea 18476, 18475; KEGG R01071; MetaNetX MNXR96132.
- H2O + 1-(5-Phosphoribosyl)-ATP → H+ + Diphosphate + 1-(5-Phosphoribosyl)-AMP in the cytosol. Phosphoribosyl-ATP pyrophosphatase (EC 3.6.1.31), encoded by hisIE [BSU34860]. Rhea 22829, 22828; KEGG R04035; MetaNetX MNXR103155.

Genes: hisG, hisD, hisK, hisIE, hisA, prs

Subsystem: Histidine metabolism